Pathway: Metabolic pathways - Methylorubrum extorquens DM4 (part 1 of 9)
KEGG pathway mdi01100
Organism: Methylorubrum extorquens DM4 (Prokaryotes > Bacteria > Alphaproteobacteria > Methylorubrum)
Derived from the reference map by orthology, which does not show that the pathway is active here.
Class: Pathway map

## Fatty acid biosynthesis, elongation (module M00083, complete in this genome)
Step 1: Acetyl-[acyl-carrier protein] + Malonyl-[acyl-carrier protein] <=> Acetoacetyl-[acp]. Acetyl-[acyl-carrier protein] + Malonyl-[acyl-carrier protein] <=> Acetoacetyl-[acp] + CO2 + Acyl-carrier protein (R04355, EC 2.3.1.179, 2.3.1.41). Catalysed by 3-oxoacyl-[acyl-carrier-protein] synthase I: fabB (METDI0495); 3-oxoacyl-[acyl-carrier-protein] synthase II: fabF (METDI0531), METDI5596, METDI5597.
Step 2: Acetoacetyl-[acp] <=> (3R)-3-Hydroxybutanoyl-[acyl-carrier protein]. (3R)-3-Hydroxybutanoyl-[acyl-carrier protein] + NADP+ <=> Acetoacetyl-[acp] + NADPH + H+ (R04533, EC 1.1.1.100). Catalysed by 3-oxoacyl-[acyl-carrier protein] reductase: METDI0165, fabG (METDI0528), METDI4223, METDI5595, METDI5644.
Step 3: (3R)-3-Hydroxybutanoyl-[acyl-carrier protein] <=> But-2-enoyl-[acyl-carrier protein]. (3R)-3-Hydroxybutanoyl-[acyl-carrier protein] <=> But-2-enoyl-[acyl-carrier protein] + H2O (R04428, EC 4.2.1.59). Catalysed by 3-hydroxyacyl-[acyl-carrier protein] dehydratase / trans-2-decenoyl-[acyl-carrier protein] isomerase: fabA (METDI0494); 3-hydroxyacyl-[acyl-carrier-protein] dehydratase: METDI5598, fabZ (METDI5728).
Step 4: But-2-enoyl-[acyl-carrier protein] <=> Butyryl-[acp]. Butyryl-[acp] + NAD+ <=> But-2-enoyl-[acyl-carrier protein] + NADH + H+ (R04429, EC 1.3.1.9). Catalysed by enoyl-[acyl-carrier protein] reductase I: fabI (METDI0293), fabI (METDI0497), fabI (METDI5295), fabI (p2METDI0040). Alternatively: Butyryl-[acp] + NADP+ <=> But-2-enoyl-[acyl-carrier protein] + NADPH + H+ (R04430, EC 1.3.1.10). Catalysed by enoyl-[acyl-carrier protein] reductase I: fabI.
Step 5: Butyryl-[acp] + Malonyl-[acyl-carrier protein] <=> 3-Oxohexanoyl-[acp]. Butyryl-[acp] + Malonyl-[acyl-carrier protein] <=> 3-Oxohexanoyl-[acp] + CO2 + Acyl-carrier protein (R04952, EC 2.3.1.179, 2.3.1.41). Catalysed by 3-oxoacyl-[acyl-carrier-protein] synthase I: fabB; 3-oxoacyl-[acyl-carrier-protein] synthase II: fabF, METDI5596, METDI5597.
Step 6: 3-Oxohexanoyl-[acp] <=> (3R)-3-Hydroxyhexanoyl-[acyl-carrier protein]. (3R)-3-Hydroxyhexanoyl-[acyl-carrier protein] + NADP+ <=> 3-Oxohexanoyl-[acp] + NADPH + H+ (R04953, EC 1.1.1.100). Catalysed by 3-oxoacyl-[acyl-carrier protein] reductase: METDI0165, fabG, METDI4223, METDI5595, METDI5644.
Step 7: (3R)-3-Hydroxyhexanoyl-[acyl-carrier protein] <=> trans-Hex-2-enoyl-[acp]. (3R)-3-Hydroxyhexanoyl-[acyl-carrier protein] <=> trans-Hex-2-enoyl-[acp] + H2O (R04954, EC 4.2.1.59). Catalysed by 3-hydroxyacyl-[acyl-carrier protein] dehydratase / trans-2-decenoyl-[acyl-carrier protein] isomerase: fabA; 3-hydroxyacyl-[acyl-carrier-protein] dehydratase: METDI5598, fabZ.
Step 8: trans-Hex-2-enoyl-[acp] <=> Hexanoyl-[acp]. Hexanoyl-[acp] + NAD+ <=> trans-Hex-2-enoyl-[acp] + NADH + H+ (R04955, EC 1.3.1.9). Catalysed by enoyl-[acyl-carrier protein] reductase I: fabI. Alternatively: Hexanoyl-[acp] + NADP+ <=> trans-Hex-2-enoyl-[acp] + NADPH + H+ (R04956, EC 1.3.1.10). Catalysed by enoyl-[acyl-carrier protein] reductase I: fabI.
Step 9: Hexanoyl-[acp] + Malonyl-[acyl-carrier protein] <=> 3-Oxooctanoyl-[acp]. Hexanoyl-[acp] + Malonyl-[acyl-carrier protein] <=> 3-Oxooctanoyl-[acp] + CO2 + Acyl-carrier protein (R04957, EC 2.3.1.179, 2.3.1.41). Catalysed by 3-oxoacyl-[acyl-carrier-protein] synthase I: fabB; 3-oxoacyl-[acyl-carrier-protein] synthase II: fabF, METDI5596, METDI5597.
Step 10: 3-Oxooctanoyl-[acp] <=> (3R)-3-Hydroxyoctanoyl-[acyl-carrier protein]. (3R)-3-Hydroxyoctanoyl-[acyl-carrier protein] + NADP+ <=> 3-Oxooctanoyl-[acp] + NADPH + H+ (R04536, EC 1.1.1.100). Catalysed by 3-oxoacyl-[acyl-carrier protein] reductase: METDI0165, fabG, METDI4223, METDI5595, METDI5644.
Step 11: (3R)-3-Hydroxyoctanoyl-[acyl-carrier protein] <=> trans-Oct-2-enoyl-[acp]. (3R)-3-Hydroxyoctanoyl-[acyl-carrier protein] <=> trans-Oct-2-enoyl-[acp] + H2O (R04537, EC 4.2.1.59). Catalysed by 3-hydroxyacyl-[acyl-carrier protein] dehydratase / trans-2-decenoyl-[acyl-carrier protein] isomerase: fabA; 3-hydroxyacyl-[acyl-carrier-protein] dehydratase: METDI5598, fabZ.
Step 12: trans-Oct-2-enoyl-[acp] <=> Octanoyl-[acp]. Octanoyl-[acp] + NAD+ <=> trans-Oct-2-enoyl-[acp] + NADH + H+ (R04958, EC 1.3.1.9). Catalysed by enoyl-[acyl-carrier protein] reductase I: fabI. Alternatively: Octanoyl-[acp] + NADP+ <=> trans-Oct-2-enoyl-[acp] + NADPH + H+ (R04959, EC 1.3.1.10). Catalysed by enoyl-[acyl-carrier protein] reductase I: fabI.
Step 13: Octanoyl-[acp] + Malonyl-[acyl-carrier protein] <=> 3-Oxodecanoyl-[acp]. Octanoyl-[acp] + Malonyl-[acyl-carrier protein] <=> 3-Oxodecanoyl-[acp] + CO2 + Acyl-carrier protein (R04960, EC 2.3.1.179, 2.3.1.41). Catalysed by 3-oxoacyl-[acyl-carrier-protein] synthase I: fabB; 3-oxoacyl-[acyl-carrier-protein] synthase II: fabF, METDI5596, METDI5597.
Step 14: 3-Oxodecanoyl-[acp] <=> (3R)-3-Hydroxydecanoyl-[acyl-carrier protein]. (3R)-3-Hydroxydecanoyl-[acyl-carrier protein] + NADP+ <=> 3-Oxodecanoyl-[acp] + NADPH (R04534, EC 1.1.1.100). Catalysed by 3-oxoacyl-[acyl-carrier protein] reductase: METDI0165, fabG, METDI4223, METDI5595, METDI5644.
Step 15: (3R)-3-Hydroxydecanoyl-[acyl-carrier protein] <=> trans-Dec-2-enoyl-[acp]. (3R)-3-Hydroxydecanoyl-[acyl-carrier protein] <=> trans-Dec-2-enoyl-[acp] + H2O (R04535, EC 4.2.1.59). Catalysed by 3-hydroxyacyl-[acyl-carrier protein] dehydratase / trans-2-decenoyl-[acyl-carrier protein] isomerase: fabA; 3-hydroxyacyl-[acyl-carrier-protein] dehydratase: METDI5598, fabZ.
Step 16: trans-Dec-2-enoyl-[acp] <=> Decanoyl-[acp]. Decanoyl-[acp] + NAD+ <=> trans-Dec-2-enoyl-[acp] + NADH + H+ (R04961, EC 1.3.1.9). Catalysed by enoyl-[acyl-carrier protein] reductase I: fabI. Alternatively: Decanoyl-[acp] + NADP+ <=> trans-Dec-2-enoyl-[acp] + NADPH + H+ (R04962, EC 1.3.1.10). Catalysed by enoyl-[acyl-carrier protein] reductase I: fabI.
Step 17: Decanoyl-[acp] + Malonyl-[acyl-carrier protein] <=> 3-Oxododecanoyl-[acp]. Decanoyl-[acp] + Malonyl-[acyl-carrier protein] <=> 3-Oxododecanoyl-[acp] + CO2 + Acyl-carrier protein (R04963, EC 2.3.1.179, 2.3.1.41). Catalysed by 3-oxoacyl-[acyl-carrier-protein] synthase I: fabB; 3-oxoacyl-[acyl-carrier-protein] synthase II: fabF, METDI5596, METDI5597.
Step 18: 3-Oxododecanoyl-[acp] <=> (3R)-3-Hydroxydodecanoyl-[acyl-carrier protein]. (3R)-3-Hydroxydodecanoyl-[acyl-carrier protein] + NADP+ <=> 3-Oxododecanoyl-[acp] + NADPH + H+ (R04964, EC 1.1.1.100). Catalysed by 3-oxoacyl-[acyl-carrier protein] reductase: METDI0165, fabG, METDI4223, METDI5595, METDI5644.
Step 19: (3R)-3-Hydroxydodecanoyl-[acyl-carrier protein] <=> trans-Dodec-2-enoyl-[acp]. (3R)-3-Hydroxydodecanoyl-[acyl-carrier protein] <=> trans-Dodec-2-enoyl-[acp] + H2O (R04965, EC 4.2.1.59). Catalysed by 3-hydroxyacyl-[acyl-carrier protein] dehydratase / trans-2-decenoyl-[acyl-carrier protein] isomerase: fabA; 3-hydroxyacyl-[acyl-carrier-protein] dehydratase: METDI5598, fabZ.
Step 20: trans-Dodec-2-enoyl-[acp] <=> Dodecanoyl-[acyl-carrier protein]. Dodecanoyl-[acyl-carrier protein] + NAD+ <=> trans-Dodec-2-enoyl-[acp] + NADH + H+ (R04724, EC 1.3.1.9). Catalysed by enoyl-[acyl-carrier protein] reductase I: fabI. Alternatively: Dodecanoyl-[acyl-carrier protein] + NADP+ <=> trans-Dodec-2-enoyl-[acp] + NADPH + H+ (R04725, EC 1.3.1.10). Catalysed by enoyl-[acyl-carrier protein] reductase I: fabI.
Step 21: Dodecanoyl-[acyl-carrier protein] + Malonyl-[acyl-carrier protein] <=> 3-Oxotetradecanoyl-[acp]. Dodecanoyl-[acyl-carrier protein] + Malonyl-[acyl-carrier protein] <=> 3-Oxotetradecanoyl-[acp] + CO2 + Acyl-carrier protein (R04726, EC 2.3.1.179, 2.3.1.41). Catalysed by 3-oxoacyl-[acyl-carrier-protein] synthase I: fabB; 3-oxoacyl-[acyl-carrier-protein] synthase II: fabF, METDI5596, METDI5597.
Step 22: 3-Oxotetradecanoyl-[acp] <=> (3R)-3-Hydroxytetradecanoyl-[acyl-carrier protein]. (3R)-3-Hydroxytetradecanoyl-[acyl-carrier protein] + NADP+ <=> 3-Oxotetradecanoyl-[acp] + NADPH + H+ (R04566, EC 1.1.1.100). Catalysed by 3-oxoacyl-[acyl-carrier protein] reductase: METDI0165, fabG, METDI4223, METDI5595, METDI5644.
Step 23: (3R)-3-Hydroxytetradecanoyl-[acyl-carrier protein] <=> trans-Tetradec-2-enoyl-[acp]. (3R)-3-Hydroxytetradecanoyl-[acyl-carrier protein] <=> trans-Tetradec-2-enoyl-[acp] + H2O (R04568, EC 4.2.1.59). Catalysed by 3-hydroxyacyl-[acyl-carrier protein] dehydratase / trans-2-decenoyl-[acyl-carrier protein] isomerase: fabA; 3-hydroxyacyl-[acyl-carrier-protein] dehydratase: METDI5598, fabZ.
Step 24: trans-Tetradec-2-enoyl-[acp] <=> Tetradecanoyl-[acp]. Tetradecanoyl-[acp] + NAD+ <=> trans-Tetradec-2-enoyl-[acp] + NADH + H+ (R04966, EC 1.3.1.9). Catalysed by enoyl-[acyl-carrier protein] reductase I: fabI. Alternatively: Tetradecanoyl-[acp] + NADP+ <=> trans-Tetradec-2-enoyl-[acp] + NADPH + H+ (R04967, EC 1.3.1.10). Catalysed by enoyl-[acyl-carrier protein] reductase I: fabI.
Step 25: Tetradecanoyl-[acp] + Malonyl-[acyl-carrier protein] <=> 3-Oxohexadecanoyl-[acp]. Tetradecanoyl-[acp] + Malonyl-[acyl-carrier protein] <=> 3-Oxohexadecanoyl-[acp] + CO2 + Acyl-carrier protein (R04968, EC 2.3.1.179, 2.3.1.41). Catalysed by 3-oxoacyl-[acyl-carrier-protein] synthase I: fabB; 3-oxoacyl-[acyl-carrier-protein] synthase II: fabF, METDI5596, METDI5597.
Step 26: 3-Oxohexadecanoyl-[acp] <=> (3R)-3-Hydroxypalmitoyl-[acyl-carrier protein]. (3R)-3-Hydroxypalmitoyl-[acyl-carrier protein] + NADP+ <=> 3-Oxohexadecanoyl-[acp] + NADPH + H+ (R04543, EC 1.1.1.100). Catalysed by 3-oxoacyl-[acyl-carrier protein] reductase: METDI0165, fabG, METDI4223, METDI5595, METDI5644.
Step 27: (3R)-3-Hydroxypalmitoyl-[acyl-carrier protein] <=> trans-Hexadec-2-enoyl-[acp]. (3R)-3-Hydroxypalmitoyl-[acyl-carrier protein] <=> trans-Hexadec-2-enoyl-[acp] + H2O (R04544, EC 4.2.1.59). Catalysed by 3-hydroxyacyl-[acyl-carrier protein] dehydratase / trans-2-decenoyl-[acyl-carrier protein] isomerase: fabA; 3-hydroxyacyl-[acyl-carrier-protein] dehydratase: METDI5598, fabZ.
Step 28: trans-Hexadec-2-enoyl-[acp] <=> Hexadecanoyl-[acp]. Hexadecanoyl-[acp] + NAD+ <=> trans-Hexadec-2-enoyl-[acp] + NADH + H+ (R04969, EC 1.3.1.9). Catalysed by enoyl-[acyl-carrier protein] reductase I: fabI. Alternatively: Hexadecanoyl-[acp] + NADP+ <=> trans-Hexadec-2-enoyl-[acp] + NADPH + H+ (R04970, EC 1.3.1.10). Catalysed by enoyl-[acyl-carrier protein] reductase I: fabI.

## Citrate cycle (TCA cycle, Krebs cycle) (module M00009, complete in this genome)
Step 1: Acetyl-CoA + Oxaloacetate <=> Citrate. Citrate + CoA <=> Acetyl-CoA + H2O + Oxaloacetate (R00351, EC 2.3.3.1). Catalysed by citrate synthase: gltA (METDI5733).
Step 2: Citrate <=> Isocitrate. Citrate <=> cis-Aconitate + H2O (R01325, EC 4.2.1.3). Catalysed by aconitate hydratase A / 2-methylisocitrate dehydratase: acnA (METDI3393). Then: Isocitrate <=> cis-Aconitate + H2O (R01900, EC 4.2.1.3). Catalysed by aconitate hydratase A / 2-methylisocitrate dehydratase: acnA. Alternatively: Citrate <=> Isocitrate (R01324, EC 4.2.1.3). Catalysed by aconitate hydratase A / 2-methylisocitrate dehydratase: acnA.
Step 3: Isocitrate <=> 2-Oxoglutarate. Isocitrate + NADP+ <=> Oxalosuccinate + NADPH + H+ (R01899, EC 1.1.1.42). Catalysed by isocitrate dehydrogenase: icd (METDI3925). Then: Oxalosuccinate <=> 2-Oxoglutarate + CO2 (R00268, EC 1.1.1.42). Catalysed by isocitrate dehydrogenase: icd. Alternatively: Isocitrate + NADP+ <=> 2-Oxoglutarate + CO2 + NADPH + H+ (R00267, EC 1.1.1.42). Catalysed by isocitrate dehydrogenase: icd.
Step 4: 2-Oxoglutarate + Enzyme N6-(lipoyl)lysine => [Dihydrolipoyllysine-residue succinyltransferase] S-succinyldihydrolipoyllysine. 2-Oxoglutarate + Thiamin diphosphate <=> 3-Carboxy-1-hydroxypropyl-ThPP + CO2 (R00621, EC 1.2.4.2). Catalysed by 2-oxoglutarate dehydrogenase E1 component: sucA (METDI2314). Then: 3-Carboxy-1-hydroxypropyl-ThPP + Enzyme N6-(lipoyl)lysine <=> [Dihydrolipoyllysine-residue succinyltransferase] S-succinyldihydrolipoyllysine + Thiamin diphosphate (R03316, EC 1.2.4.2). Catalysed by 2-oxoglutarate dehydrogenase E1 component: sucA. Alternatively: 2-Oxoglutarate + Enzyme N6-(lipoyl)lysine <=> [Dihydrolipoyllysine-residue succinyltransferase] S-succinyldihydrolipoyllysine + CO2 (R01700, EC 1.2.4.2). Catalysed by 2-oxoglutarate dehydrogenase E1 component: sucA.
Step 5: [Dihydrolipoyllysine-residue succinyltransferase] S-succinyldihydrolipoyllysine => Succinyl-CoA + Enzyme N6-(dihydrolipoyl)lysine. Succinyl-CoA + Enzyme N6-(dihydrolipoyl)lysine <=> CoA + [Dihydrolipoyllysine-residue succinyltransferase] S-succinyldihydrolipoyllysine (R02570, EC 2.3.1.61). Catalysed by 2-oxoglutarate dehydrogenase E2 component (dihydrolipoamide succinyltransferase): sucB (METDI2315).
Step 6: Enzyme N6-(dihydrolipoyl)lysine <=> Enzyme N6-(lipoyl)lysine. Enzyme N6-(dihydrolipoyl)lysine + NAD+ <=> Enzyme N6-(lipoyl)lysine + NADH + H+ (R07618, EC 1.8.1.4). Catalysed by dihydrolipoyl dehydrogenase: lpd (METDI2316), lpd (METDI3557), METDI5075.
Step 7: Succinyl-CoA <=> Succinate. ATP + Succinate + CoA <=> ADP + Orthophosphate + Succinyl-CoA (R00405, EC 6.2.1.5). Catalysed by succinyl-CoA synthetase alpha subunit: sucD (METDI0775), sucD (METDI2313); succinyl-CoA synthetase beta subunit: sucC (METDI0776), sucC (METDI2312).
Step 8: Succinate <=> Fumarate. Quinone + Succinate <=> Hydroquinone + Fumarate (R02164, EC 1.3.5.1). Catalysed by succinate dehydrogenase flavoprotein subunit: sdhA (METDI4593); succinate dehydrogenase iron-sulfur subunit: sdhB (METDI4595); succinate dehydrogenase cytochrome b subunit: sdhC (METDI4591); succinate dehydrogenase membrane anchor subunit: sdhD (METDI4592).
Step 9: Fumarate <=> (S)-Malate. (S)-Malate <=> Fumarate + H2O (R01082, EC 4.2.1.2). Catalysed by fumarate hydratase, class II: fumC (METDI2110), fumC (METDI3423).
Step 10: (S)-Malate <=> Oxaloacetate. (S)-Malate + NAD+ <=> Oxaloacetate + NADH + H+ (R00342, EC 1.1.1.37). Catalysed by malate dehydrogenase: mdh (METDI2311). Alternatively: (S)-Malate + Quinone <=> Oxaloacetate + Hydroquinone (R00361, EC 1.1.5.4). Catalysed by malate dehydrogenase (quinone): mqo (METDI2171).

## Pentose phosphate pathway (Pentose phosphate cycle) (module M00004, complete in this genome)
Step 1: beta-D-Glucose 6-phosphate <=> D-Glucono-1,5-lactone 6-phosphate. beta-D-Glucose 6-phosphate + NADP+ <=> D-Glucono-1,5-lactone 6-phosphate + NADPH + H+ (R02736, EC 1.1.1.363, 1.1.1.49). Catalysed by glucose-6-phosphate 1-dehydrogenase: zwf (METDI0517), zwf (METDI2177), zwf (METDI3253). Alternatively: beta-D-Glucose 6-phosphate + NAD+ <=> D-Glucono-1,5-lactone 6-phosphate + NADH + H+ (R10907, EC 1.1.1.363). Catalysed by glucose-6-phosphate 1-dehydrogenase: zwf.
Step 2: D-Glucono-1,5-lactone 6-phosphate <=> 6-Phospho-D-gluconate. D-Glucono-1,5-lactone 6-phosphate + H2O <=> 6-Phospho-D-gluconate (R02035, EC 3.1.1.31). Catalysed by 6-phosphogluconolactonase: pgl (METDI5884).
Step 3: 6-Phospho-D-gluconate <=> D-Ribulose 5-phosphate. 6-Phospho-D-gluconate + NADP+ <=> D-Ribulose 5-phosphate + CO2 + NADPH + H+ (R01528, EC 1.1.1.44). Catalysed by 6-phosphogluconate dehydrogenase: gnd (METDI5883). Alternatively: 6-Phospho-D-gluconate + NAD+ <=> D-Ribulose 5-phosphate + CO2 + NADH + H+ (R10221, EC 1.1.1.343). Catalysed by 6-phosphogluconate dehydrogenase: gnd.
Step 4: D-Ribulose 5-phosphate <=> D-Xylulose 5-phosphate (R01529, EC 5.1.3.1). Catalysed by ribulose-phosphate 3-epimerase: rpe (METDI1139).
Step 5: From the product of step 3: D-Ribulose 5-phosphate <=> D-Ribose 5-phosphate. D-Ribose 5-phosphate <=> D-Ribulose 5-phosphate (R01056, EC 5.3.1.6). Catalysed by ribose 5-phosphate isomerase A: rpiA (METDI3080).
Step 6: D-Ribose 5-phosphate + D-Xylulose 5-phosphate <=> Sedoheptulose 7-phosphate + D-Glyceraldehyde 3-phosphate. Sedoheptulose 7-phosphate + D-Glyceraldehyde 3-phosphate <=> D-Ribose 5-phosphate + D-Xylulose 5-phosphate (R01641, EC 2.2.1.1). Catalysed by transketolase: METDI2858, METDI2859, tkt (METDI5538).
Step 7: Sedoheptulose 7-phosphate + D-Glyceraldehyde 3-phosphate <=> D-Erythrose 4-phosphate + D-Fructose 6-phosphate (R08575, EC 2.2.1.2). Catalysed by transaldolase / glucose-6-phosphate isomerase: METDI5539.
Step 8: D-Erythrose 4-phosphate + D-Xylulose 5-phosphate <=> D-Fructose 6-phosphate + D-Glyceraldehyde 3-phosphate. D-Fructose 6-phosphate + D-Glyceraldehyde 3-phosphate <=> D-Erythrose 4-phosphate + D-Xylulose 5-phosphate (R01067, EC 2.2.1.1). Catalysed by transketolase: METDI2858, METDI2859, tkt.
Step 9: D-Fructose 6-phosphate <=> alpha-D-Glucose 6-phosphate. alpha-D-Glucose 6-phosphate <=> D-Fructose 6-phosphate (R13199, EC 5.3.1.9). Catalysed by transaldolase / glucose-6-phosphate isomerase: METDI5539.
Step 10: alpha-D-Glucose 6-phosphate <=> beta-D-Glucose 6-phosphate (R02739, EC 5.3.1.9). Catalysed by transaldolase / glucose-6-phosphate isomerase: METDI5539.

## Valine/isoleucine biosynthesis, pyruvate => valine / 2-oxobutanoate => isoleucine (module M00019, complete in this genome)
Step 1: Pyruvate <=> (S)-2-Acetolactate. (S)-2-Acetolactate + CO2 <=> 2 Pyruvate (R00226, EC 2.2.1.6). Catalysed by acetolactate synthase I/II/III large subunit: METDI5652, ilvI (METDI5922); acetolactate synthase I/III small subunit: ilvH (METDI5924).
Step 2: (S)-2-Acetolactate <=> 3-Hydroxy-3-methyl-2-oxobutanoic acid (R05071, EC 1.1.1.86). Catalysed by ketol-acid reductoisomerase: ilvC (METDI0158).
Step 3: 3-Hydroxy-3-methyl-2-oxobutanoic acid => (R)-2,3-Dihydroxy-3-methylbutanoate. (R)-2,3-Dihydroxy-3-methylbutanoate + NADP+ <=> 3-Hydroxy-3-methyl-2-oxobutanoic acid + NADPH + H+ (R04440, EC 1.1.1.86). Catalysed by ketol-acid reductoisomerase: ilvC.
* Alternative to steps 2-3: (S)-2-Acetolactate => (R)-2,3-Dihydroxy-3-methylbutanoate. (R)-2,3-Dihydroxy-3-methylbutanoate + NADP+ <=> (S)-2-Acetolactate + NADPH + H+ (R04439, EC 1.1.1.86). Catalysed by ketol-acid reductoisomerase: ilvC.
Step 4: (R)-2,3-Dihydroxy-3-methylbutanoate <=> 3-Methyl-2-oxobutanoic acid. (R)-2,3-Dihydroxy-3-methylbutanoate <=> 3-Methyl-2-oxobutanoic acid + H2O (R04441, EC 4.2.1.9). Catalysed by dihydroxy-acid dehydratase: METDI2716, ilvD (METDI3434).
Step 5: 3-Methyl-2-oxobutanoic acid <=> L-Valine. L-Valine + 2-Oxoglutarate <=> 3-Methyl-2-oxobutanoic acid + L-Glutamate (R01214, EC 2.6.1.42). Catalysed by branched-chain amino acid aminotransferase: METDI3320, METDI4893, METDI5654.
Step 6: New starting compound: 2-Oxobutanoate <=> (S)-2-Aceto-2-hydroxybutanoate. Pyruvate + 2-Oxobutanoate <=> (S)-2-Aceto-2-hydroxybutanoate + CO2 (R08648, EC 2.2.1.6). Catalysed by acetolactate synthase I/II/III large subunit: METDI5652, ilvI; acetolactate synthase I/III small subunit: ilvH.
Step 7: (S)-2-Aceto-2-hydroxybutanoate <=> (R)-3-Hydroxy-3-methyl-2-oxopentanoate (R05069, EC 1.1.1.86). Catalysed by ketol-acid reductoisomerase: ilvC.
Step 8: (R)-3-Hydroxy-3-methyl-2-oxopentanoate => (R)-2,3-Dihydroxy-3-methylpentanoate. (R)-2,3-Dihydroxy-3-methylpentanoate + NADP+ <=> (R)-3-Hydroxy-3-methyl-2-oxopentanoate + NADPH + H+ (R05068, EC 1.1.1.86). Catalysed by ketol-acid reductoisomerase: ilvC.
Step 9: (R)-2,3-Dihydroxy-3-methylpentanoate <=> (S)-3-Methyl-2-oxopentanoic acid. (R)-2,3-Dihydroxy-3-methylpentanoate <=> (S)-3-Methyl-2-oxopentanoic acid + H2O (R05070, EC 4.2.1.9). Catalysed by dihydroxy-acid dehydratase: METDI2716, ilvD.
Step 10: (S)-3-Methyl-2-oxopentanoic acid <=> L-Isoleucine. L-Isoleucine + 2-Oxoglutarate <=> (S)-3-Methyl-2-oxopentanoic acid + L-Glutamate (R02199, EC 2.6.1.42). Catalysed by branched-chain amino acid aminotransferase: METDI3320, METDI4893, METDI5654.

## De novo purine biosynthesis, PRPP + glutamine => IMP (module M00048, complete in this genome)
Step 1: 5-Phospho-alpha-D-ribose 1-diphosphate + L-Glutamine <=> 5-Phosphoribosylamine. 5-Phosphoribosylamine + Diphosphate + L-Glutamate <=> L-Glutamine + 5-Phospho-alpha-D-ribose 1-diphosphate + H2O (R01072, EC 2.4.2.14). Catalysed by amidophosphoribosyltransferase: purF (METDI4924).
Step 2: 5-Phosphoribosylamine <=> 5'-Phosphoribosylglycinamide. ATP + 5-Phosphoribosylamine + Glycine <=> ADP + Orthophosphate + 5'-Phosphoribosylglycinamide (R04144, EC 6.3.4.13). Catalysed by phosphoribosylamine---glycine ligase: purD (METDI4855).
Step 3: 5'-Phosphoribosylglycinamide <=> 5'-Phosphoribosyl-N-formylglycinamide. 10-Formyltetrahydrofolate + 5'-Phosphoribosylglycinamide <=> Tetrahydrofolate + 5'-Phosphoribosyl-N-formylglycinamide (R04325, EC 2.1.2.2). Catalysed by phosphoribosylglycinamide formyltransferase 1: purN (METDI2828).
Step 4: 5'-Phosphoribosyl-N-formylglycinamide <=> 2-(Formamido)-N1-(5'-phosphoribosyl)acetamidine. ATP + 5'-Phosphoribosyl-N-formylglycinamide + L-Glutamine + H2O <=> ADP + Orthophosphate + 2-(Formamido)-N1-(5'-phosphoribosyl)acetamidine + L-Glutamate (R04463, EC 6.3.5.3). Catalysed by phosphoribosylformylglycinamidine synthase subunit PurS: yexA (METDI0576); phosphoribosylformylglycinamidine synthase subunit PurQ / glutaminase: purQ (METDI0577); phosphoribosylformylglycinamidine synthase subunit PurL: purL (METDI0011).
Step 5: 2-(Formamido)-N1-(5'-phosphoribosyl)acetamidine <=> Aminoimidazole ribotide. ATP + 2-(Formamido)-N1-(5'-phosphoribosyl)acetamidine <=> ADP + Orthophosphate + Aminoimidazole ribotide (R04208, EC 6.3.3.1). Catalysed by phosphoribosylformylglycinamidine cyclo-ligase: purM (METDI2829).
Step 6: Aminoimidazole ribotide <=> 5-Carboxyamino-1-(5-phospho-D-ribosyl)imidazole. ATP + Aminoimidazole ribotide + HCO3- <=> ADP + Orthophosphate + 5-Carboxyamino-1-(5-phospho-D-ribosyl)imidazole (R07404, EC 6.3.4.18). Catalysed by 5-(carboxyamino)imidazole ribonucleotide synthase: purK (METDI2726).
Step 7: 5-Carboxyamino-1-(5-phospho-D-ribosyl)imidazole <=> 1-(5-Phospho-D-ribosyl)-5-amino-4-imidazolecarboxylate (R07405, EC 5.4.99.18). Catalysed by 5-(carboxyamino)imidazole ribonucleotide mutase: purE (METDI2725).
Step 8: 1-(5-Phospho-D-ribosyl)-5-amino-4-imidazolecarboxylate <=> 1-(5'-Phosphoribosyl)-5-amino-4-(N-succinocarboxamide)-imidazole. ATP + 1-(5-Phospho-D-ribosyl)-5-amino-4-imidazolecarboxylate + L-Aspartate <=> ADP + Orthophosphate + 1-(5'-Phosphoribosyl)-5-amino-4-(N-succinocarboxamide)-imidazole (R04591, EC 6.3.2.6). Catalysed by phosphoribosylaminoimidazole-succinocarboxamide synthase: purC (METDI0565).
Step 9: 1-(5'-Phosphoribosyl)-5-amino-4-(N-succinocarboxamide)-imidazole <=> 1-(5'-Phosphoribosyl)-5-amino-4-imidazolecarboxamide. 1-(5'-Phosphoribosyl)-5-amino-4-(N-succinocarboxamide)-imidazole <=> Fumarate + 1-(5'-Phosphoribosyl)-5-amino-4-imidazolecarboxamide (R04559, EC 4.3.2.2). Catalysed by adenylosuccinate lyase: purB (METDI1144).
Step 10: 1-(5'-Phosphoribosyl)-5-amino-4-imidazolecarboxamide <=> 1-(5'-Phosphoribosyl)-5-formamido-4-imidazolecarboxamide. 10-Formyltetrahydrofolate + 1-(5'-Phosphoribosyl)-5-amino-4-imidazolecarboxamide <=> Tetrahydrofolate + 1-(5'-Phosphoribosyl)-5-formamido-4-imidazolecarboxamide (R04560, EC 2.1.2.3). Catalysed by phosphoribosylaminoimidazolecarboxamide formyltransferase / IMP cyclohydrolase: purH (METDI3299).
Step 11: 1-(5'-Phosphoribosyl)-5-formamido-4-imidazolecarboxamide <=> IMP. IMP + H2O <=> 1-(5'-Phosphoribosyl)-5-formamido-4-imidazolecarboxamide (R01127, EC 3.5.4.10). Catalysed by phosphoribosylaminoimidazolecarboxamide formyltransferase / IMP cyclohydrolase: purH.

## Histidine biosynthesis, PRPP => histidine (module M00026, complete in this genome)
Step 1: 5-Phospho-alpha-D-ribose 1-diphosphate <=> 1-(5-Phospho-D-ribosyl)-ATP. 1-(5-Phospho-D-ribosyl)-ATP + Diphosphate <=> ATP + 5-Phospho-alpha-D-ribose 1-diphosphate (R01071, EC 2.4.2.17). Catalysed by ATP phosphoribosyltransferase: hisG (METDI2159); ATP phosphoribosyltransferase regulatory subunit: METDI2160.
Step 2: 1-(5-Phospho-D-ribosyl)-ATP <=> Phosphoribosyl-AMP. 1-(5-Phospho-D-ribosyl)-ATP + H2O <=> Phosphoribosyl-AMP + Diphosphate (R04035, EC 3.6.1.31). Catalysed by phosphoribosyl-ATP pyrophosphohydrolase: hisE (METDI3283).
Step 3: Phosphoribosyl-AMP <=> 5-(5-Phospho-D-ribosylaminoformimino)-1-(5-phosphoribosyl)-imidazole-4-carboxamide. Phosphoribosyl-AMP + H2O <=> 5-(5-Phospho-D-ribosylaminoformimino)-1-(5-phosphoribosyl)-imidazole-4-carboxamide (R04037, EC 3.5.4.19). Catalysed by phosphoribosyl-AMP cyclohydrolase: hisI (METDI3045).
Step 4: 5-(5-Phospho-D-ribosylaminoformimino)-1-(5-phosphoribosyl)-imidazole-4-carboxamide <=> N-(5'-Phospho-D-1'-ribulosylformimino)-5-amino-1-(5''-phospho-D-ribosyl)-4-imidazolecarboxamide (R04640, EC 5.3.1.16). Catalysed by phosphoribosylformimino-5-aminoimidazole carboxamide ribotide isomerase: METDI2519, hisA (METDI3281).
Step 5: N-(5'-Phospho-D-1'-ribulosylformimino)-5-amino-1-(5''-phospho-D-ribosyl)-4-imidazolecarboxamide <=> D-erythro-1-(Imidazol-4-yl)glycerol 3-phosphate. N-(5'-Phospho-D-1'-ribulosylformimino)-5-amino-1-(5''-phospho-D-ribosyl)-4-imidazolecarboxamide + L-Glutamine <=> D-erythro-1-(Imidazol-4-yl)glycerol 3-phosphate + 1-(5'-Phosphoribosyl)-5-amino-4-imidazolecarboxamide + L-Glutamate (R04558, EC 4.3.2.10). Catalysed by imidazole glycerol-phosphate synthase subunit HisF: hisF (METDI3282); imidazole glycerol-phosphate synthase subunit HisH: hisH (METDI3280).
Step 6: D-erythro-1-(Imidazol-4-yl)glycerol 3-phosphate <=> 3-(Imidazol-4-yl)-2-oxopropyl phosphate. D-erythro-1-(Imidazol-4-yl)glycerol 3-phosphate <=> 3-(Imidazol-4-yl)-2-oxopropyl phosphate + H2O (R03457, EC 4.2.1.19). Catalysed by imidazoleglycerol-phosphate dehydratase: hisB (METDI3278).
Step 7: 3-(Imidazol-4-yl)-2-oxopropyl phosphate <=> L-Histidinol phosphate. L-Histidinol phosphate + 2-Oxoglutarate <=> 3-(Imidazol-4-yl)-2-oxopropyl phosphate + L-Glutamate (R03243, EC 2.6.1.9). Catalysed by histidinol-phosphate aminotransferase: hisC (METDI2258).
Step 8: L-Histidinol phosphate <=> L-Histidinol. L-Histidinol phosphate + H2O <=> L-Histidinol + Orthophosphate (R03013, EC 3.1.3.15). Catalysed by histidinol-phosphatase: METDI4713, METDI5609.
Step 9: L-Histidinol <=> L-Histidinal. L-Histidinol + NAD+ <=> L-Histidinal + NADH + H+ (R03012, EC 1.1.1.23). Catalysed by histidinol dehydrogenase: hisD (METDI2749).
Step 10: L-Histidinal <=> L-Histidine. L-Histidinal + H2O + NAD+ <=> L-Histidine + NADH + H+ (R01163, EC 1.1.1.23). Catalysed by histidinol dehydrogenase: hisD.

## Lysine biosynthesis, succinyl-DAP pathway, aspartate => lysine (module M00016, complete in this genome)
Step 1: L-Aspartate <=> 4-Phospho-L-aspartate. ATP + L-Aspartate <=> ADP + 4-Phospho-L-aspartate (R00480, EC 2.7.2.4). Catalysed by aspartate kinase: ask (METDI1104).
Step 2: 4-Phospho-L-aspartate <=> L-Aspartate 4-semialdehyde. L-Aspartate 4-semialdehyde + Orthophosphate + NADP+ <=> 4-Phospho-L-aspartate + NADPH + H+ (R02291, EC 1.2.1.11). Catalysed by aspartate-semialdehyde dehydrogenase: asdB (METDI3465).
Step 3: L-Aspartate 4-semialdehyde <=> (2S,4S)-4-Hydroxy-2,3,4,5-tetrahydrodipicolinate. L-Aspartate 4-semialdehyde + Pyruvate <=> (2S,4S)-4-Hydroxy-2,3,4,5-tetrahydrodipicolinate + H2O (R10147, EC 4.3.3.7). Catalysed by 4-hydroxy-tetrahydrodipicolinate synthase: METDI0677, dapA (METDI3978).
Step 4: (2S,4S)-4-Hydroxy-2,3,4,5-tetrahydrodipicolinate <=> 2,3,4,5-Tetrahydrodipicolinate. 2,3,4,5-Tetrahydrodipicolinate + NAD+ + H2O <=> (2S,4S)-4-Hydroxy-2,3,4,5-tetrahydrodipicolinate + NADH + H+ (R04198, EC 1.17.1.8). Catalysed by 4-hydroxy-tetrahydrodipicolinate reductase: dapB (METDI3235). Alternatively: 2,3,4,5-Tetrahydrodipicolinate + NADP+ + H2O <=> (2S,4S)-4-Hydroxy-2,3,4,5-tetrahydrodipicolinate + NADPH + H+ (R04199, EC 1.17.1.8). Catalysed by 4-hydroxy-tetrahydrodipicolinate reductase: dapB.
Step 5: 2,3,4,5-Tetrahydrodipicolinate <=> N-Succinyl-2-L-amino-6-oxoheptanedioate. Succinyl-CoA + 2,3,4,5-Tetrahydrodipicolinate + H2O <=> CoA + N-Succinyl-2-L-amino-6-oxoheptanedioate (R04365, EC 2.3.1.117). Catalysed by 2,3,4,5-tetrahydropyridine-2,6-dicarboxylate N-succinyltransferase: dapD (METDI2239).
Step 6: N-Succinyl-2-L-amino-6-oxoheptanedioate <=> N-Succinyl-LL-2,6-diaminoheptanedioate. N-Succinyl-LL-2,6-diaminoheptanedioate + 2-Oxoglutarate <=> N-Succinyl-2-L-amino-6-oxoheptanedioate + L-Glutamate (R04475, EC 2.6.1.17). Catalysed by acetylornithine/N-succinyldiaminopimelate aminotransferase: argD (METDI5069); N-succinyldiaminopimelate aminotransferase: METDI3245.
Step 7: N-Succinyl-LL-2,6-diaminoheptanedioate <=> LL-2,6-Diaminoheptanedioate. N-Succinyl-LL-2,6-diaminoheptanedioate + H2O <=> Succinate + LL-2,6-Diaminoheptanedioate (R02734, EC 3.5.1.18). Catalysed by succinyl-diaminopimelate desuccinylase: dapE (METDI2301).
